One subsystem of SRR9206504.asm1 (Gibbons-Lab/2021_microbiome_course_data), a genome-scale metabolic model of an organism or community that the file does not name: 8 reactions and 3 genes.
The model file names no subsystems; reactions are grouped by the subsystem or pathway that their identifiers have in BiGG, VMH, KEGG or MetaCyc, so a group may be only a fragment of its pathway.

1. HMEDS
   2-C-methyl-D-erythritol 2,4-cyclodiphosphate + 2 Reduced ferredoxin → 2 Oxidized ferredoxin + H2O + Hmbpp c  (cytosol)
   Genes: k141_11_78

2. HMEDR
   2 H+ + Hmbpp c + Nicotinamide adenine dinucleotide - reduced → H2O + Isopentenyl diphosphate + Nicotinamide adenine dinucleotide  (cytosol)

3. DCPDPS
   Farnesyl diphosphate + 7 Isopentenyl diphosphate → (E,E,E,E,E,E,E,Z,Z) Decaprenyl diphosphate + 7 Diphosphate  (cytosol)

4. UDPDPS2
   (E,E,E,E,E,E,E,Z,Z) Decaprenyl diphosphate + Isopentenyl diphosphate + H+ → Diphosphate + Undecaprenyl diphosphate  (cytosol)
   Genes: k141_82_372

5. Decaprenyl synthase, EC 2.5.1.91
   Farnesyl diphosphate + 7 Isopentenyl diphosphate → All trans Decaprenyl diphosphate + 7 Diphosphate  (cytosol)
   Genes: k141_66_10 or k141_82_372

6. Undecaprenyl-diphosphate synthase
   All trans Decaprenyl diphosphate + Isopentenyl diphosphate + H+ → Diphosphate + Undecaprenyl diphosphate  (cytosol)
   Genes: k141_82_372

7. IPDPUDCT
   Geranylgeranyl diphosphate + 7 Isopentenyl diphosphate + H+ → 7 Diphosphate + Undecaprenyl diphosphate  (cytosol)
   Genes: k141_82_372

8. 2C-methyl-D-erythritol 2,4 cyclodiphosphate dehydratase
   2-C-methyl-D-erythritol 2,4-cyclodiphosphate + H+ → 1-hydroxy-2-methyl-2-(E)-butenyl 4-diphosphate + H2O  (cytosol)
   Genes: k141_11_78

Genes: k141_66_10, k141_82_372, k141_11_78

Subsystem: Polyprenyl Metabolism